A KEGG organism pathway
Organism: Escherichia coli O18:K1 PMV-1 (ExPEC) (Prokaryotes > Bacteria > Enterobacteria > Escherichia)
Genes are placed on KEGG's reference pathway by orthology. The organism may not use every step.

## Reactions
- Malonyl-CoA + Acyl-carrier protein => Malonyl-[acyl-carrier protein]. Malonyl-CoA + Acyl-carrier protein <=> CoA + Malonyl-[acyl-carrier protein] (R01626, EC 2.3.1.39). Catalysed by [acyl-carrier-protein] S-malonyltransferase: fabD (ECOPMV1_01171).
- Apo-[acyl-carrier protein] => Acyl-carrier protein. CoA + Apo-[acyl-carrier protein] <=> Adenosine 3',5'-bisphosphate + Acyl-carrier protein (R01625, EC 2.7.8.7). Catalysed by holo-[acyl-carrier protein] synthase: acpS (ECOPMV1_02745); enterobactin synthetase component D / holo-[acyl-carrier protein] synthase: ECOPMV1_00600.

## Other genes on the map
- acpP (ECOPMV1_01173): Fatty acid synthase acyl carrier protein [K02078]
- ECOPMV1_03282: acyl carrier protein [K02078]

Name of this pathway: Mycolic acid biosynthesis - Escherichia coli O18:K1 PMV-1 (ExPEC)
KEGG pathway ecoi00074
Class: Metabolism > Lipid metabolism

Mycolic acids are alpha-alkyl, beta-hydroxy long-chain fatty acids, which are essential components of the cell walls of mycobacteria and related bacteria such as Nocardia and Rhodococcus. The structures of mycolic acids are composed of a meromycolic chain and an alpha-branch. Functional groups and carbon chain lengths vary depending on the genus, species and strain levels of bacteria. Corynebacteria also synthesize mycolic acids, called corynomycolic acids, which are shorter and less modified than mycobacterial mycolic acids. In mycobacteria, the biosynthetic pathway starts with de novo synthesis and elongation of fatty acids by FAS I and FAS II, respectively. FAS II products undergo further elongation, desaturation and modification to produce meromycolic acids, while carboxylation of very-long-chain acyl-CoA further elongated by FAS I yields carboxyacyl-CoA (alpha-branch). Mycolic beta-ketoester formed by condensation of the activated meromycolic chain and the carboxylated acyl chain, upon reduction, leads to the mature mycolate, TMM (trehalose monomycolate). Mycolyltransferase (Ag85) then catalyzes the transfer of a mycolate from TMM to the cell wall arabinogalactan and to other TMMs to form mAGP and TDM (trehalose dimycolate), respectively.
